reducedModel-iJO-EX_glc(e)-aerobic (zakandrewking/optSwap): genome-scale metabolic model of Escherichia coli str. K-12 substr. MG1655
File reducedModel-iJO-EX_glc(e)-aerobic.mat in the GitHub repository zakandrewking/optSwap.

The model has 1703 reactions, 1155 metabolites and 1016 genes. Metabolites by compartment: cytosol 776, periplasm 251, extracellular space 128.

Subsystems (reactions, genes):
- Glycerophospholipid Metabolism: 222, 23
- Transport, Inner Membrane: 209, 160
- Cofactor and Prosthetic Group Biosynthesis: 186, 160
- Cell Envelope Biosynthesis: 127, 49
- Exchange: 118, 0
- Nucleotide Salvage Pathway: 114, 72
- Transport, Outer Membrane Porin: 100, 7
- Inorganic Ion Transport and Metabolism: 84, 62
- Alternate Carbon Metabolism: 70, 71
- Lipopolysaccharide Biosynthesis / Recycling: 59, 49
- Membrane Lipid Metabolism: 41, 15
- Murein Recycling: 38, 29
- Arginine and Proline Metabolism: 35, 35
- Oxidative Phosphorylation: 27, 58
- Purine and Pyrimidine Biosynthesis: 25, 22
- Transport, Outer Membrane: 23, 13
- Tyrosine, Tryptophan, and Phenylalanine Metabolism: 21, 22
- Glycolysis/Gluconeogenesis: 21, 32
- Threonine and Lysine Metabolism: 17, 18
- Valine, Leucine, and Isoleucine Metabolism: 16, 15
- Murein Biosynthesis: 15, 10
- Citric Acid Cycle: 14, 22
- Methionine Metabolism: 14, 15
- Pentose Phosphate Pathway: 12, 15
- Glycine and Serine Metabolism: 11, 13
- Cysteine Metabolism: 10, 22
- Histidine Metabolism: 10, 9
- Methylglyoxal Metabolism: 9, 8
- Pyruvate Metabolism: 9, 22
- Alanine and Aspartate Metabolism: 9, 12
- Unassigned: 9, 16
- Folate Metabolism: 9, 10
- Anaplerotic Reactions: 8, 10
- Glutamate Metabolism: 5, 10
- Glyoxylate Metabolism: 4, 4
- Nitrogen Metabolism: 2, 2

Biomass reaction E. coli biomass objective function (iJO1366) - WT - with 53.95 GAM estimate: 0.000223 10-Formyltetrahydrofolate [cytosol] + 0.000223 2-Demethylmenaquinol 8 [cytosol] + 2.5e-05 [2Fe-2S] iron-sulfur cluster [cytosol] + 0.000248 [4Fe-4S] iron-sulfur cluster [cytosol] + 0.000223 5-Methyltetrahydrofolate [cytosol] + 0.000279 Acetyl-CoA [cytosol] + 0.000223 Adenosylcobalamin [cytosol] + 0.499149 L-Alanine [cytosol] + 0.000223 S-Adenosyl-L-methionine [cytosol] + 0.28742 L-Arginine [cytosol] + 0.234232 L-Asparagine [cytosol] + 0.234232 L-Aspartate [cytosol] + 54.12 ATP [cytosol] + 0.000116 bis-molybdopterin guanine dinucleotide [cytosol] + 2e-06 Biotin [cytosol] + 0.004952 Calcium [cytosol] + 0.000223 chorismate [cytosol] + 0.004952 Chloride [cytosol] + 0.000168 Coenzyme A [cytosol] + 2.4e-05 Co2+ [cytosol] + 0.129799 CTP [cytosol] + 0.000674 Cu2+ [cytosol] + 0.088988 L-Cysteine [cytosol] + 0.024805 dATP [cytosol] + 0.025612 dCTP [cytosol] + 0.025612 dGTP [cytosol] + 0.024805 dTTP [cytosol] + 0.000223 Enterochelin [cytosol] + 0.000223 Flavin adenine dinucleotide oxidized [cytosol] + 0.006388 Fe2+ [cytosol] + 0.007428 Fe3+ [cytosol] + 0.255712 L-Glutamine [cytosol] + 0.255712 L-Glutamate [cytosol] + 0.595297 Glycine [cytosol] + 0.154187 Glycogen [cytosol] + 0.000223 Reduced glutathione [cytosol] + 0.209121 GTP [cytosol] + 48.7529 H2O [cytosol] + 0.000223 Heme O [cytosol] + 0.092056 L-Histidine [cytosol] + 0.282306 L-Isoleucine [cytosol] + 0.18569 potassium [cytosol] + 0.437778 L-Leucine [cytosol] + 3e-06 lipoate (protein bound) [cytosol] + 0.333448 L-Lysine [cytosol] + 3.1e-05 Malonyl-CoA [cytosol] + 0.149336 L-Methionine [cytosol] + 0.008253 magnesium [cytosol] + 0.000223 5,10-Methylenetetrahydrofolate [cytosol] + 0.000658 Mn2+ [cytosol] + 7e-06 Molybdate [cytosol] + 7e-06 molybdopterin cytosine dinucleotide [cytosol] + 7e-06 molybdopterin guanine dinucleotide [cytosol] + 0.000223 Menaquinol 8 [cytosol] + 0.001787 Nicotinamide adenine dinucleotide [cytosol] + 4.5e-05 Nicotinamide adenine dinucleotide - reduced [cytosol] + 0.000112 Nicotinamide adenine dinucleotide phosphate [cytosol] + 0.000335 Nicotinamide adenine dinucleotide phosphate - reduced [cytosol] + 0.012379 Ammonium [cytosol] + 0.000307 nickel [cytosol] + 0.012366 phosphatidylethanolamine (dihexadecanoyl, n-C16:0) [cytosol] + 0.009618 phosphatidylethanolamine (dihexadec-9enoyl, n-C16:1) [cytosol] + 0.004957 phosphatidylethanolamine (dioctadec-11-enoyl, n-C18:1) [cytosol] + 0.005707 Phosphatidylglycerol (dihexadecanoyl, n-C16:0) [cytosol] + 0.004439 Phosphatidylglycerol (dihexadec-9-enoyl, n-C16:1) [cytosol] + 0.002288 Phosphatidylglycerol (dioctadec-11-enoyl, n-C18:1) [cytosol] + 0.180021 L-Phenylalanine [cytosol] + 0.000223 Protoheme [cytosol] + 0.214798 L-Proline [cytosol] + 0.03327 Putrescine [cytosol] + 0.000223 Pyridoxal 5'-phosphate [cytosol] + 0.000223 Ubiquinol-8 [cytosol] + 0.000223 Riboflavin [cytosol] + 0.209684 L-Serine [cytosol] + 0.000223 Siroheme [cytosol] + 0.004126 Sulfate [cytosol] + 0.006744 Spermidine [cytosol] + 9.8e-05 Succinyl-CoA [cytosol] + 0.000223 5,6,7,8-Tetrahydrofolate [cytosol] + 0.000223 Thiamine diphosphate [cytosol] + 0.246506 L-Threonine [cytosol] + 0.055234 L-Tryptophan [cytosol] + 0.133993 L-Tyrosine [cytosol] + 5.5e-05 Undecaprenyl diphosphate [cytosol] + 0.140101 UTP [cytosol] + 0.411184 L-Valine [cytosol] + 0.000324 Zinc [cytosol] + 0.008151 core oligosaccharide lipid A [extracellular space] + 0.002944 cardiolipin (tetrahexadecanoyl, n-C16:0) [periplasm] + 0.00229 cardiolipin (tetrahexadec-9-enoyl, n-C16:1) [periplasm] + 0.00118 cardiolipin (tetraoctadec-11-enoyl, n-C18:1) [periplasm] + 0.001345 two linked disacharide tripeptide murein units (uncrosslinked, middle of chain) [periplasm] + 0.000605 two disacharide linked murein units, tripeptide crosslinked tetrapeptide (A2pm->D-ala) (middle of chain) [periplasm] + 0.005381 two linked disacharide tetrapeptide murein units (uncrosslinked, middle of chain) [periplasm] + 0.005448 two disacharide linked murein units, tetrapeptide corsslinked tetrapeptide (A2pm->D-ala) (middle of chain) [periplasm] + 0.000673 three disacharide linked murein units (tetrapeptide crosslinked tetrapeptide (A2pm->D-ala) & tetrapeptide corsslinked tetrapeptide (A2pm->D-ala)) (middle of chain) [periplasm] + 0.031798 phosphatidylethanolamine (dihexadecanoyl, n-C16:0) [periplasm] + 0.024732 phosphatidylethanolamine (dihexadec-9enoyl, n-C16:1) [periplasm] + 0.012747 phosphatidylethanolamine (dioctadec-11-enoyl, n-C18:1) [periplasm] + 0.004892 Phosphatidylglycerol (dihexadecanoyl, n-C16:0) [periplasm] + 0.003805 Phosphatidylglycerol (dihexadec-9-enoyl, n-C16:1) [periplasm] + 0.001961 Phosphatidylglycerol (dioctadec-11-enoyl, n-C18:1) [periplasm] => 53.95 ADP [cytosol] + 53.95 H+ [cytosol] + 53.9459 Phosphate [cytosol] + 0.749831 Diphosphate [cytosol]

Biomass reaction E. coli biomass objective function (iJO1366) - core - with 53.95 GAM estimate: 0.000223 10-Formyltetrahydrofolate [cytosol] + 2.6e-05 [2Fe-2S] iron-sulfur cluster [cytosol] + 0.000223 2-Octaprenyl-6-hydroxyphenol [cytosol] + 0.00026 [4Fe-4S] iron-sulfur cluster [cytosol] + 0.513689 L-Alanine [cytosol] + 0.000223 S-Adenosyl-L-methionine [cytosol] + 0.295792 L-Arginine [cytosol] + 0.241055 L-Asparagine [cytosol] + 0.241055 L-Aspartate [cytosol] + 54.1248 ATP [cytosol] + 0.000122 bis-molybdopterin guanine dinucleotide [cytosol] + 2e-06 Biotin [cytosol] + 0.005205 Calcium [cytosol] + 0.005205 Chloride [cytosol] + 0.000576 Coenzyme A [cytosol] + 2.5e-05 Co2+ [cytosol] + 0.133508 CTP [cytosol] + 0.000709 Cu2+ [cytosol] + 0.09158 L-Cysteine [cytosol] + 0.026166 dATP [cytosol] + 0.027017 dCTP [cytosol] + 0.027017 dGTP [cytosol] + 0.026166 dTTP [cytosol] + 0.000223 Flavin adenine dinucleotide oxidized [cytosol] + 0.006715 Fe2+ [cytosol] + 0.007808 Fe3+ [cytosol] + 0.26316 L-Glutamine [cytosol] + 0.26316 L-Glutamate [cytosol] + 0.612638 Glycine [cytosol] + 0.215096 GTP [cytosol] + 48.6015 H2O [cytosol] + 0.094738 L-Histidine [cytosol] + 0.290529 L-Isoleucine [cytosol] + 0.195193 potassium [cytosol] + 0.450531 L-Leucine [cytosol] + 0.343161 L-Lysine [cytosol] + 0.153686 L-Methionine [cytosol] + 0.008675 magnesium [cytosol] + 0.000223 5,10-Methylenetetrahydrofolate [cytosol] + 0.000691 Mn2+ [cytosol] + 7e-06 Molybdate [cytosol] + 0.001831 Nicotinamide adenine dinucleotide [cytosol] + 0.000447 Nicotinamide adenine dinucleotide phosphate [cytosol] + 0.013013 Ammonium [cytosol] + 0.000323 nickel [cytosol] + 0.017868 phosphatidylethanolamine (dihexadecanoyl, n-C16:0) [cytosol] + 0.054154 phosphatidylethanolamine (dihexadec-9enoyl, n-C16:1) [cytosol] + 0.185265 L-Phenylalanine [cytosol] + 0.000223 Protoheme [cytosol] + 0.221055 L-Proline [cytosol] + 0.000223 Pyridoxal 5'-phosphate [cytosol] + 0.000223 Riboflavin [cytosol] + 0.215792 L-Serine [cytosol] + 0.000223 Siroheme [cytosol] + 0.004338 Sulfate [cytosol] + 0.000223 5,6,7,8-Tetrahydrofolate [cytosol] + 0.000223 Thiamine diphosphate [cytosol] + 0.253687 L-Threonine [cytosol] + 0.056843 L-Tryptophan [cytosol] + 0.137896 L-Tyrosine [cytosol] + 5.5e-05 Undecaprenyl diphosphate [cytosol] + 0.144104 UTP [cytosol] + 0.423162 L-Valine [cytosol] + 0.000341 Zinc [cytosol] + 0.019456 KDO(2)-lipid IV(A) [extracellular space] + 0.013894 two disacharide linked murein units, pentapeptide crosslinked tetrapeptide (A2pm->D-ala) (middle of chain) [periplasm] + 0.045946 phosphatidylethanolamine (dihexadecanoyl, n-C16:0) [periplasm] + 0.02106 phosphatidylethanolamine (dihexadec-9enoyl, n-C16:1) [periplasm] => 53.95 ADP [cytosol] + 53.95 H+ [cytosol] + 53.9457 Phosphate [cytosol] + 0.773903 Diphosphate [cytosol]